One subsystem of AGORA2 Lactobacillus vaginalis ATCC 49540, a genome-scale metabolic model of Lactobacillus vaginalis ATCC 49540, version 2.01: 6 reactions and 4 genes.
Reactions are grouped by the subsystem they have in other AGORA2 strains.

- cytosine + H2O + H+ -> Ammonium + uracil in the cytoplasm. Cytosine Deaminase (EC 3.5.4.1), encoded by g.2018.peg.398. Rhea 20608; KEGG R00974; MetaNetX MNXR96927.
- Cytidine + H2O + H+ -> Ammonium + Uridine in the cytoplasm. Cytidine Deaminase (EC 3.5.4.5), encoded by g.2018.peg.195. Rhea 16072; KEGG R01878; MetaNetX MNXR97039.
- dCMP + H2O + H+ -> dUMP + Ammonium in the cytoplasm. dCMP deaminase irreversible, encoded by g.2018.peg.1273.
- Deoxycytidine + H2O + H+ -> Deoxyuridine + Ammonium in the cytoplasm. Deoxycytidine Deaminase (EC 3.5.4.5), encoded by g.2018.peg.195. Rhea 13436; KEGG R02485; MetaNetX MNXR97207.
- dUTP + H2O -> dUMP + H+ + Diphosphate in the cytoplasm. DUTP Diphosphatase (EC 3.6.1.-, 3.6.1.23, 3.6.1.9), encoded by g.2018.peg.841. Rhea 10251; KEGG R02100; MetaNetX MNXR97822.
- 5-Methylcytosine + H2O + H+ -> Ammonium + Thymine in the cytoplasm. 5-Methylcytosine aminohydrolase (EC 3.5.4.1), encoded by g.2018.peg.398. MetaNetX MNXR83288.

Subsystem: Pyrimidine catabolism